A KEGG organism pathway
Organism: Methanosphaera sp. BMS (Prokaryotes > Archaea > Methanobacteriota > Methanosphaera)
Projected from a reference pathway through KEGG orthologs, so not all of it need apply to this organism.
Only part of this genome's gene assignments is listed here.

Reaction sequence 1:
Step 1: Uroporphyrinogen III => Precorrin 2. 2 S-Adenosyl-L-methionine + Uroporphyrinogen III <=> 2 S-Adenosyl-L-homocysteine + Precorrin 2 (R03194, EC 2.1.1.107). Catalysed by uroporphyrin-III C-methyltransferase: AW729_09805.
Step 2: Precorrin 2 => Sirohydrochlorin. Precorrin 2 + NAD+ <=> Sirohydrochlorin + NADH + H+ (R03947, EC 1.3.1.76). Catalysed by precorrin-2 dehydrogenase: AW729_08485.
Step 3: Sirohydrochlorin => Cobalt-sirohydrochlorin. Sirohydrochlorin + Cobalt ion <=> Cobalt-sirohydrochlorin + 2 H+ (R05807, EC 4.99.1.3). Catalysed by sirohydrochlorin cobaltochelatase: AW729_09690; sirohydrochlorin cobalto/nickelchelatase: AW729_07475.
Step 4: Cobalt-sirohydrochlorin => Cobalt-factor III. Cobalt-sirohydrochlorin + S-Adenosyl-L-methionine <=> Cobalt-factor III + S-Adenosyl-L-homocysteine (R05808, EC 2.1.1.151). Catalysed by precorrin-2/cobalt-factor-2 C20-methyltransferase: AW729_07035.
Step 5: Cobalt-factor III => Cobalt-precorrin 4. S-Adenosyl-L-methionine + Cobalt-factor III + Reduced acceptor <=> S-Adenosyl-L-homocysteine + Cobalt-precorrin 4 + Acceptor (R11580, EC 2.1.1.272). Catalysed by precorrin-3B C17-methyltransferase / cobalt-factor III methyltransferase: AW729_07360.
Step 6: Cobalt-precorrin 4 => Cobalt-precorrin 5A. Cobalt-precorrin 4 + S-Adenosyl-L-methionine <=> Cobalt-precorrin 5A + S-Adenosyl-L-homocysteine (R05810, EC 2.1.1.271). Catalysed by precorrin-4/cobalt-precorrin-4 C11-methyltransferase: cbiF (AW729_00085).
Step 7: Cobalt-precorrin 5A => Cobalt-precorrin 5B. Cobalt-precorrin 5A + H2O <=> Cobalt-precorrin 5B + Acetaldehyde (R07772, EC 3.7.1.12). Catalysed by cobalt-precorrin 5A hydrolase: AW729_07335.
Step 8: Cobalt-precorrin 5B => Cobalt-precorrin 6. Cobalt-precorrin 5B + S-Adenosyl-L-methionine <=> Cobalt-precorrin 6 + S-Adenosyl-L-homocysteine (R07773, EC 2.1.1.195). Catalysed by cobalt-precorrin-5B (C1)-methyltransferase: AW729_06660.
Step 9: Cobalt-precorrin 6 => Cobalt-dihydro-precorrin 6. Cobalt-precorrin 6 + NADH + H+ <=> Cobalt-dihydro-precorrin 6 + NAD+ (R05812, EC 1.3.1.106). Catalysed by precorrin-6A/cobalt-precorrin-6A reductase: AW729_09740.
Step 10: Cobalt-dihydro-precorrin 6 => Cobalt-precorrin 7. Cobalt-dihydro-precorrin 6 + S-Adenosyl-L-methionine <=> Cobalt-precorrin 7 + S-Adenosyl-L-homocysteine + CO2 (R07774, EC 2.1.1.196). Catalysed by cobalt-precorrin-6B (C15)-methyltransferase: AW729_06750.
Step 11: Cobalt-precorrin 7 => Cobalt-precorrin 8. Cobalt-precorrin 7 + S-Adenosyl-L-methionine <=> Cobalt-precorrin 8 + S-Adenosyl-L-homocysteine (R07775, EC 2.1.1.289). Catalysed by cobalt-precorrin-7 (C5)-methyltransferase: AW729_08110.
Step 12: Cobalt-precorrin 8 <=> Cobyrinate (R05814, EC 5.4.99.60). Catalysed by precorrin-8X/cobalt-precorrin-8 methylmutase: cbiC (AW729_09870).
Step 13: Cobyrinate => Cob(II)yrinate a,c diamide. Cobyrinate + 2 L-Glutamine + 2 ATP + 2 H2O <=> Cob(II)yrinate a,c diamide + 2 L-Glutamate + 2 ADP + 2 Orthophosphate (R05815, EC 6.3.5.11). Catalysed by cobyrinic acid a,c-diamide synthase: AW729_06300.

Reaction sequence 2:
Step 1: 2-Oxoglutarate + Acetyl-CoA => (R)-2-Hydroxybutane-1,2,4-tricarboxylate. Acetyl-CoA + H2O + 2-Oxoglutarate <=> (R)-2-Hydroxybutane-1,2,4-tricarboxylate + CoA (R00271, EC 2.3.3.14). Catalysed by methanogen homocitrate synthase: aksA (AW729_10320).
Step 2: (R)-2-Hydroxybutane-1,2,4-tricarboxylate => (Z)-But-1-ene-1,2,4-tricarboxylate. (R)-2-Hydroxybutane-1,2,4-tricarboxylate <=> (Z)-But-1-ene-1,2,4-tricarboxylate + H2O (R03444, EC 4.2.1.114). Catalysed by methanogen homoaconitase large subunit: AW729_10315; methanogen homoaconitase small subunit: AW729_05200.
Step 3: (Z)-But-1-ene-1,2,4-tricarboxylate => Homoisocitrate. Homoisocitrate <=> (Z)-But-1-ene-1,2,4-tricarboxylate + H2O (R04371, EC 4.2.1.114). Catalysed by methanogen homoaconitase large subunit: AW729_10315; methanogen homoaconitase small subunit: AW729_05200.
Alternative to steps 2-3: (R)-2-Hydroxybutane-1,2,4-tricarboxylate <=> Homoisocitrate (R09720, EC 4.2.1.114). Catalysed by methanogen homoaconitase large subunit: AW729_10315; methanogen homoaconitase small subunit: AW729_05200.
Step 4: Homoisocitrate => 2-Oxoadipate. Homoisocitrate + NAD+ <=> 2-Oxoadipate + CO2 + NADH + H+ (R01934, EC 1.1.1.87). Catalysed by methanogen homoisocitrate dehydrogenase: AW729_04705.
Step 5: 2-Oxoadipate + Acetyl-CoA => (R)-(Homo)2-citrate. 2-Oxoadipate + Acetyl-CoA + H2O <=> (R)-(Homo)2-citrate + CoA (R08331, EC 2.3.3.-). Catalysed by methanogen homocitrate synthase: aksA.
Step 6: (R)-(Homo)2-citrate => cis-(Homo)2-aconitate. (R)-(Homo)2-citrate <=> cis-(Homo)2-aconitate + H2O (R10392, EC 4.2.1.114). Catalysed by methanogen homoaconitase large subunit: AW729_10315; methanogen homoaconitase small subunit: AW729_05200.
Step 7: cis-(Homo)2-aconitate => (-)-threo-Iso(homo)2-citrate. cis-(Homo)2-aconitate + H2O <=> (-)-threo-Iso(homo)2-citrate (R10393, EC 4.2.1.114). Catalysed by methanogen homoaconitase large subunit: AW729_10315; methanogen homoaconitase small subunit: AW729_05200.
Alternative to steps 6-7: (R)-(Homo)2-citrate <=> (-)-threo-Iso(homo)2-citrate (R10391, EC 4.2.1.114). Catalysed by methanogen homoaconitase large subunit: AW729_10315; methanogen homoaconitase small subunit: AW729_05200.
Step 8: (-)-threo-Iso(homo)2-citrate => 2-Oxopimelate. (-)-threo-Iso(homo)2-citrate + NAD+ <=> 2-Oxopimelate + CO2 + NADH + H+ (R08214, EC 1.1.1.-). Catalysed by methanogen homoisocitrate dehydrogenase: AW729_04705.
Step 9: 2-Oxopimelate + Acetyl-CoA => (R)-(Homo)3-citrate. 2-Oxopimelate + Acetyl-CoA + H2O <=> (R)-(Homo)3-citrate + CoA (R08332, EC 2.3.3.-). Catalysed by methanogen homocitrate synthase: aksA.
Step 10: (R)-(Homo)3-citrate => cis-(Homo)3-aconitate. (R)-(Homo)3-citrate <=> cis-(Homo)3-aconitate + H2O (R10395, EC 4.2.1.114). Catalysed by methanogen homoaconitase large subunit: AW729_10315; methanogen homoaconitase small subunit: AW729_05200.
Step 11: cis-(Homo)3-aconitate => (-)-threo-Iso(homo)3-citrate. cis-(Homo)3-aconitate + H2O <=> (-)-threo-Iso(homo)3-citrate (R10396, EC 4.2.1.114). Catalysed by methanogen homoaconitase large subunit: AW729_10315; methanogen homoaconitase small subunit: AW729_05200.
Alternative to steps 10-11: (R)-(Homo)3-citrate <=> (-)-threo-Iso(homo)3-citrate (R10394, EC 4.2.1.114). Catalysed by methanogen homoaconitase large subunit: AW729_10315; methanogen homoaconitase small subunit: AW729_05200.
Step 12: (-)-threo-Iso(homo)3-citrate => 2-Oxosuberate. (-)-threo-Iso(homo)3-citrate + NAD+ <=> 2-Oxosuberate + CO2 + NADH + H+ (R08215, EC 1.1.1.-). Catalysed by methanogen homoisocitrate dehydrogenase: AW729_04705.

Reaction sequence 3:
Step 1: L-Glutamine => Carbamoyl phosphate. 2 ATP + L-Glutamine + HCO3- + H2O <=> 2 ADP + Orthophosphate + L-Glutamate + Carbamoyl phosphate (R00575, EC 6.3.5.5). Catalysed by carbamoyl-phosphate synthase large subunit: AW729_09765; carbamoyl-phosphate synthase small subunit: AW729_09760.
Step 2: Carbamoyl phosphate => N-Carbamoyl-L-aspartate. Carbamoyl phosphate + L-Aspartate <=> Orthophosphate + N-Carbamoyl-L-aspartate (R01397, EC 2.1.3.2). Catalysed by aspartate carbamoyltransferase catalytic subunit: AW729_07320; aspartate carbamoyltransferase regulatory subunit: AW729_03955.
Step 3: N-Carbamoyl-L-aspartate => (S)-Dihydroorotate. (S)-Dihydroorotate + H2O <=> N-Carbamoyl-L-aspartate (R01993, EC 3.5.2.3). Catalysed by dihydroorotase: AW729_05475.
Step 4: (S)-Dihydroorotate => Orotate. (S)-Dihydroorotate + NAD+ <=> Orotate + H+ + NADH (R01869, EC 1.3.1.14). Catalysed by dihydroorotate dehydrogenase (NAD+) catalytic subunit: AW729_08415.
Step 5: Orotate + 5-Phospho-alpha-D-ribose 1-diphosphate => Orotidine 5'-phosphate. Orotidine 5'-phosphate + Diphosphate <=> Orotate + 5-Phospho-alpha-D-ribose 1-diphosphate (R01870, EC 2.4.2.10). Catalysed by orotate phosphoribosyltransferase: AW729_10725.
Step 6: Orotidine 5'-phosphate => UMP. Orotidine 5'-phosphate <=> UMP + CO2 (R00965, EC 4.1.1.23). Catalysed by orotidine-5'-phosphate decarboxylase: AW729_05070.

Reaction sequence 4:
Step 1: 5-Amino-6-(1-D-ribitylamino)uracil => 5-Amino-5-(4-hydroxybenzyl)-6-(D-ribitylimino)-5,6-dihydrouracil. 5-Amino-6-(1-D-ribitylamino)uracil + L-Tyrosine + S-Adenosyl-L-methionine <=> 5-Amino-5-(4-hydroxybenzyl)-6-(D-ribitylimino)-5,6-dihydrouracil + Iminoglycine + L-Methionine + 5'-Deoxyadenosine (R12161, EC 2.5.1.147). Catalysed by 5-amino-6-(D-ribitylamino)uracil---L-tyrosine 4-hydroxyphenyl transferase: cofH (AW729_05100).
Step 2: 5-Amino-5-(4-hydroxybenzyl)-6-(D-ribitylimino)-5,6-dihydrouracil => 7,8-Didemethyl-8-hydroxy-5-deazariboflavin. 5-Amino-5-(4-hydroxybenzyl)-6-(D-ribitylimino)-5,6-dihydrouracil + S-Adenosyl-L-methionine <=> 7,8-Didemethyl-8-hydroxy-5-deazariboflavin + Ammonia + L-Methionine + 5'-Deoxyadenosine (R12162, EC 4.3.1.32). Catalysed by 7,8-didemethyl-8-hydroxy-5-deazariboflavin synthase: cofG (AW729_05670).
Step 3: New starting compound: (2S)-2-Phospholactate => (2S)-Lactyl-2-diphospho-5'-guanosine. (2S)-2-Phospholactate + GTP <=> (2S)-Lactyl-2-diphospho-5'-guanosine + Diphosphate (R09397, EC 2.7.7.68). Catalysed by 2-phospho-L-lactate/phosphoenolpyruvate guanylyltransferase: AW729_10865.
Step 4: (2S)-Lactyl-2-diphospho-5'-guanosine + 7,8-Didemethyl-8-hydroxy-5-deazariboflavin => Coenzyme F420-0. 7,8-Didemethyl-8-hydroxy-5-deazariboflavin + (2S)-Lactyl-2-diphospho-5'-guanosine <=> Coenzyme F420-0 + GMP (R09398, EC 2.7.8.28). Catalysed by LPPG:FO 2-phospho-L-lactate transferase: AW729_08505.
Step 5: Coenzyme F420-0 => Coenzyme F420-1. Coenzyme F420-0 + GTP + L-Glutamate <=> Coenzyme F420-1 + GDP + Orthophosphate (R09399, EC 6.3.2.31). Catalysed by coenzyme F420-0:L-glutamate ligase / coenzyme F420-1:gamma-L-glutamate ligase: AW729_08510.
Step 6: Coenzyme F420-1 => Coenzyme F420. Coenzyme F420-1 + GTP + L-Glutamate <=> Coenzyme F420 + GDP + Orthophosphate (R09400, EC 6.3.2.34). Catalysed by coenzyme F420-0:L-glutamate ligase / coenzyme F420-1:gamma-L-glutamate ligase: AW729_08510.

Reaction sequence 5:
Step 1: UMP <=> UDP. ATP + UMP <=> ADP + UDP (R00158, EC 2.7.4.22). Catalysed by uridylate kinase: AW729_08715.
Step 2: UDP <=> UTP. ATP + UDP <=> ADP + UTP (R00156, EC 2.7.4.6). Catalysed by nucleoside-diphosphate kinase: AW729_04525.
Step 3: UTP => CTP. ATP + UTP + Ammonia <=> ADP + Orthophosphate + CTP (R00571, EC 6.3.4.2). Catalysed by CTP synthase: AW729_03285. Alternatively: ATP + UTP + L-Glutamine + H2O <=> ADP + Orthophosphate + CTP + L-Glutamate (R00573, EC 6.3.4.2). Catalysed by CTP synthase: AW729_03285.
Step 4: CTP <=> CDP. ATP + CDP <=> ADP + CTP (R00570, EC 2.7.4.6). Catalysed by nucleoside-diphosphate kinase: AW729_04525.

Reaction sequence 6 (genes listed for only part of it):
Step 1: Phosphoenolpyruvate => (2R)-O-Phospho-3-sulfolactate. (2R)-O-Phospho-3-sulfolactate <=> Sulfite + Phosphoenolpyruvate (R07476, EC 4.4.1.19). Catalysed by phosphosulfolactate synthase: AW729_09300.
Step 2: (2R)-O-Phospho-3-sulfolactate => (2R)-3-Sulfolactate. (2R)-O-Phospho-3-sulfolactate + H2O <=> (2R)-3-Sulfolactate + Orthophosphate (R05789, EC 3.1.3.71). Catalysed by 2-phosphosulfolactate phosphatase: AW729_03565.
Step 3: (2R)-3-Sulfolactate => 3-Sulfopyruvate. (2R)-3-Sulfolactate + NAD+ <=> 3-Sulfopyruvate + NADH + H+ (R07136, EC 1.1.1.337). Catalysed by L-2-hydroxycarboxylate dehydrogenase (NAD+): AW729_05750.
Step 4: 3-Sulfopyruvate => Sulfoacetaldehyde. 3-Sulfopyruvate <=> Sulfoacetaldehyde + CO2 (R05774, EC 4.1.1.79). Catalysed by sulfopyruvate decarboxylase subunit alpha: AW729_05755; sulfopyruvate decarboxylase subunit beta: AW729_05760.
Step 5: Sulfoacetaldehyde => Coenzyme M. Reaction R09153.

Reaction sequence 7:
Step 1: IMP => N6-(1,2-Dicarboxyethyl)-AMP. GTP + IMP + L-Aspartate <=> GDP + Orthophosphate + N6-(1,2-Dicarboxyethyl)-AMP (R01135, EC 6.3.4.4). Catalysed by adenylosuccinate synthase: AW729_00100.
Step 2: N6-(1,2-Dicarboxyethyl)-AMP => AMP. N6-(1,2-Dicarboxyethyl)-AMP <=> Fumarate + AMP (R01083, EC 4.3.2.2). Catalysed by adenylosuccinate lyase: AW729_09460.
Step 3: AMP => ADP. ATP + AMP <=> 2 ADP (R00127, EC 2.7.4.3). Catalysed by adenylate kinase: AW729_02620; adenylate kinase: AW729_04320.
Step 4: ADP => ATP. ATP + NDP <=> ADP + Nucleoside triphosphate (R00331, EC 2.7.4.6). Catalysed by nucleoside-diphosphate kinase: AW729_04525.

Reaction sequence 8 (genes listed for only part of it):
Step 1: Uroporphyrinogen III => Precorrin 2. Reaction R03194 (AW729_09805), as in step 1 of reaction sequence 1.
Step 2: Precorrin 2 => Precorrin 3A. S-Adenosyl-L-methionine + Precorrin 2 <=> S-Adenosyl-L-homocysteine + Precorrin 3A + H+ (R03948, EC 2.1.1.130). Catalysed by precorrin-2/cobalt-factor-2 C20-methyltransferase: AW729_07035.
Step 3: Precorrin 3A => Precorrin 3B. Reaction R05217.
Step 4: Precorrin 3B => Precorrin 4. S-Adenosyl-L-methionine + Precorrin 3B <=> S-Adenosyl-L-homocysteine + Precorrin 4 (R05180, EC 2.1.1.131). Catalysed by precorrin-3B C17-methyltransferase / cobalt-factor III methyltransferase: AW729_07360.
Step 5: Precorrin 4 => Precorrin 5. S-Adenosyl-L-methionine + Precorrin 4 <=> S-Adenosyl-L-homocysteine + Precorrin 5 (R05181, EC 2.1.1.133). Catalysed by precorrin-4/cobalt-precorrin-4 C11-methyltransferase: cbiF.
Step 6: Precorrin 5 => Precorrin 6X. Reaction R05219.
Step 7: Precorrin 6X => Precorrin 6Y. Precorrin 6Y + NADP+ <=> Precorrin 6X + NADPH + H+ (R05150, EC 1.3.1.54). Catalysed by precorrin-6A/cobalt-precorrin-6A reductase: AW729_09740.
Step 8: Precorrin 6Y => Precorrin 8X. Reaction R05149.
Step 9: Precorrin 8X <=> Hydrogenobyrinate (R05177, EC 5.4.99.61). Catalysed by precorrin-8X/cobalt-precorrin-8 methylmutase: cbiC.
Step 10: Hydrogenobyrinate => Hydrogenobyrinate a,c diamide. Hydrogenobyrinate + 2 L-Glutamine + 2 ATP + 2 H2O <=> Hydrogenobyrinate a,c diamide + 2 Orthophosphate + 2 L-Glutamate + 2 ADP (R05224, EC 6.3.5.9). Catalysed by cobyrinic acid a,c-diamide synthase: AW729_06300.
Step 11: Hydrogenobyrinate a,c diamide => Cob(II)yrinate a,c diamide. Hydrogenobyrinate a,c diamide + Cobalt ion + ATP + H2O <=> Cob(II)yrinate a,c diamide + Orthophosphate + ADP + H+ (R05227, EC 6.6.1.2). Catalysed by cobaltochelatase CobN: AW729_07600, AW729_10225.

Reaction sequence 9 (genes listed for only part of it):
Step 1: L-Glutamyl-tRNA(Glu) => (S)-4-Amino-5-oxopentanoate. L-Glutamyl-tRNA(Glu) + NADPH + H+ <=> (S)-4-Amino-5-oxopentanoate + tRNA(Glu) + NADP+ (R04109, EC 1.2.1.70). Catalysed by glutamyl-tRNA reductase: AW729_08480.
Step 2: (S)-4-Amino-5-oxopentanoate => 5-Aminolevulinate. 5-Aminolevulinate <=> (S)-4-Amino-5-oxopentanoate (R02272, EC 5.4.3.8). Catalysed by glutamate-1-semialdehyde 2,1-aminomutase: AW729_09865.
Step 3: 5-Aminolevulinate => Porphobilinogen. 2 5-Aminolevulinate <=> Porphobilinogen + 2 H2O (R00036, EC 4.2.1.24). Catalysed by porphobilinogen synthase: AW729_04960.
Step 4: Porphobilinogen => Hydroxymethylbilane. 4 Porphobilinogen + H2O <=> Hydroxymethylbilane + 4 Ammonia (R00084, EC 2.5.1.61). Catalysed by hydroxymethylbilane synthase: AW729_08860.
Step 5: Hydroxymethylbilane => Uroporphyrinogen III. Hydroxymethylbilane <=> Uroporphyrinogen III + H2O (R03165, EC 4.2.1.75). Catalysed by uroporphyrinogen-III synthase: AW729_09810.
Step 6: Uroporphyrinogen III => Precorrin 2. Reaction R03194 (AW729_09805), as in step 1 of reaction sequence 1.
Step 7: Precorrin 2 => Sirohydrochlorin. Reaction R03947 (AW729_08485), as in step 2 of reaction sequence 1.
Step 8: Sirohydrochlorin => Siroheme. Reaction R02864.

Reaction sequence 10 (genes listed for only part of it):
Step 1: Sulfur-carrier protein => Adenylyl-[sulfur-carrier protein]. Reaction R07459.
Step 2: Adenylyl-[sulfur-carrier protein] => Thiocarboxy-[sulfur-carrier protein]. [Enzyme]-S-sulfanylcysteine + Adenylyl-[sulfur-carrier protein] + Reduced acceptor <=> AMP + Thiocarboxy-[sulfur-carrier protein] + [Enzyme]-cysteine + Acceptor (R07461, EC 2.8.1.4). Catalysed by tRNA uracil 4-sulfurtransferase: AW729_06310.
Step 3: New starting compound: L-Tyrosine => Iminoglycine. Reaction R10246.
Step 4: 1-Deoxy-D-xylulose 5-phosphate + Iminoglycine + Thiocarboxy-[sulfur-carrier protein] => 2-[(2R,5Z)-2-Carboxy-4-methylthiazol-5(2H)-ylidene]ethyl phosphate. Reaction R10247.
Step 5: 2-[(2R,5Z)-2-Carboxy-4-methylthiazol-5(2H)-ylidene]ethyl phosphate => 2-(2-Carboxy-4-methylthiazol-5-yl)ethyl phosphate. Reaction R09977.
Step 6: New starting compound: Aminoimidazole ribotide => 4-Amino-2-methyl-5-(phosphooxymethyl)pyrimidine. Aminoimidazole ribotide + S-Adenosyl-L-methionine <=> 4-Amino-2-methyl-5-(phosphooxymethyl)pyrimidine + 5'-Deoxyadenosine + L-Methionine + Formate + CO (R03472, EC 4.1.99.17). Catalysed by phosphomethylpyrimidine synthase: AW729_05930, AW729_06020.
Step 7: 4-Amino-2-methyl-5-(phosphooxymethyl)pyrimidine => 4-Amino-5-hydroxymethyl-2-methylpyrimidine diphosphate. ATP + 4-Amino-2-methyl-5-(phosphooxymethyl)pyrimidine <=> ADP + 4-Amino-5-hydroxymethyl-2-methylpyrimidine diphosphate (R04509, EC 2.7.4.7). Catalysed by hydroxymethylpyrimidine/phosphomethylpyrimidine kinase: AW729_10860.
Step 8: 4-Amino-5-hydroxymethyl-2-methylpyrimidine diphosphate + 2-(2-Carboxy-4-methylthiazol-5-yl)ethyl phosphate => Thiamin monophosphate. 4-Amino-5-hydroxymethyl-2-methylpyrimidine diphosphate + 2-(2-Carboxy-4-methylthiazol-5-yl)ethyl phosphate <=> Thiamin monophosphate + Diphosphate + CO2 (R10712, EC 2.5.1.3). Catalysed by thiamine-phosphate pyrophosphorylase: AW729_03400.
Step 9: Thiamin monophosphate => Thiamin diphosphate. ATP + Thiamin monophosphate <=> ADP + Thiamin diphosphate (R00617, EC 2.7.4.16). Catalysed by thiamine-monophosphate kinase: AW729_07460.

Reaction sequence 11 (genes listed for only part of it):
Step 1: L-Aspartate => Iminoaspartate. L-Aspartate + NAD+ <=> Iminoaspartate + NADH + H+ (R07410, EC 1.4.1.21). Catalysed by aspartate dehydrogenase: AW729_10035. Alternatively: L-Aspartate + NADP+ <=> Iminoaspartate + NADPH + H+ (R07407, EC 1.4.1.21). Catalysed by aspartate dehydrogenase: AW729_10035.
Step 2: Iminoaspartate => Quinolinate. Quinolinate + 2 H2O + Orthophosphate <=> Iminoaspartate + Glycerone phosphate (R04292, EC 2.5.1.72). Catalysed by quinolinate synthase: AW729_04575.
Step 3: Quinolinate => Nicotinate D-ribonucleotide. Nicotinate D-ribonucleotide + Diphosphate + CO2 <=> Quinolinate + 5-Phospho-alpha-D-ribose 1-diphosphate (R03348, EC 2.4.2.19). Catalysed by nicotinate-nucleotide pyrophosphorylase (carboxylating): AW729_05000.
Step 4: Nicotinate D-ribonucleotide => Deamino-NAD+. Reaction R03005.
Step 5: Deamino-NAD+ => NAD+. ATP + Deamino-NAD+ + Ammonia <=> AMP + Diphosphate + NAD+ (R00189, EC 6.3.1.5). Catalysed by NAD+ synthase: AW729_06260.

Reaction sequence 12 (genes listed for only part of it):
Step 1: GTP => 2,5-Diamino-6-(5-phospho-D-ribosylamino)pyrimidin-4(3H)-one. Reaction R00425.
Step 2: 2,5-Diamino-6-(5-phospho-D-ribosylamino)pyrimidin-4(3H)-one => 2,5-Diamino-6-(5-phospho-D-ribitylamino)pyrimidin-4(3H)-one. 2,5-Diamino-6-(5-phospho-D-ribosylamino)pyrimidin-4(3H)-one + NADH + H+ <=> 2,5-Diamino-6-(5-phospho-D-ribitylamino)pyrimidin-4(3H)-one + NAD+ (R09375, EC 1.1.1.302). Catalysed by 2,5-diamino-6-(ribosylamino)-4(3H)-pyrimidinone 5'-phosphate reductase: AW729_09840. Alternatively: 2,5-Diamino-6-(5-phospho-D-ribosylamino)pyrimidin-4(3H)-one + NADPH + H+ <=> 2,5-Diamino-6-(5-phospho-D-ribitylamino)pyrimidin-4(3H)-one + NADP+ (R09376, EC 1.1.1.302). Catalysed by 2,5-diamino-6-(ribosylamino)-4(3H)-pyrimidinone 5'-phosphate reductase: AW729_09840.
Step 3: 2,5-Diamino-6-(5-phospho-D-ribitylamino)pyrimidin-4(3H)-one => 5-Amino-6-(5'-phospho-D-ribitylamino)uracil. Reaction R09377.
Step 4: 5-Amino-6-(5'-phospho-D-ribitylamino)uracil => 5-Amino-6-(1-D-ribitylamino)uracil. Reaction R07280.
Step 5: New starting compound: D-Ribulose 5-phosphate => L-3,4-Dihydroxybutan-2-one 4-phosphate. D-Ribulose 5-phosphate <=> L-3,4-Dihydroxybutan-2-one 4-phosphate + Formate (R07281, EC 4.1.99.12). Catalysed by 3,4-dihydroxy 2-butanone 4-phosphate synthase: AW729_03225.
Step 6: 5-Amino-6-(1-D-ribitylamino)uracil + L-3,4-Dihydroxybutan-2-one 4-phosphate => 6,7-Dimethyl-8-(D-ribityl)lumazine. 5-Amino-6-(1-D-ribitylamino)uracil + L-3,4-Dihydroxybutan-2-one 4-phosphate <=> 6,7-Dimethyl-8-(D-ribityl)lumazine + 2 H2O + Orthophosphate (R04457, EC 2.5.1.78). Catalysed by 6,7-dimethyl-8-ribityllumazine synthase: AW729_07935.
Step 7: 6,7-Dimethyl-8-(D-ribityl)lumazine => Riboflavin. 2 6,7-Dimethyl-8-(D-ribityl)lumazine <=> Riboflavin + 5-Amino-6-(1-D-ribitylamino)uracil (R00066, EC 2.5.1.9). Catalysed by riboflavin synthase: AW729_09540.
Step 8: Riboflavin => FMN. Reaction R00549.
Step 9: FMN => FAD. Reaction R00161.

Reaction sequence 13 (genes listed for only part of it):
Step 1: 3-Methyl-2-oxobutanoic acid => 2-Dehydropantoate. Reaction R01226.
Step 2: 2-Dehydropantoate => (R)-Pantoate. Reaction R02472.
Step 3: (R)-Pantoate => (R)-4-Phosphopantoate. ATP + (R)-Pantoate <=> ADP + (R)-4-Phosphopantoate (R09378, EC 2.7.1.169). Catalysed by pantoate kinase: AW729_09830.
Step 4: (R)-4-Phosphopantoate => D-4'-Phosphopantothenate. ATP + (R)-4-Phosphopantoate + beta-Alanine <=> AMP + Diphosphate + D-4'-Phosphopantothenate (R09379, EC 6.3.2.36). Catalysed by 4-phosphopantoate---beta-alanine ligase: AW729_04165.
Step 5: D-4'-Phosphopantothenate => (R)-4'-Phosphopantothenoyl-L-cysteine. CTP + D-4'-Phosphopantothenate + L-Cysteine <=> CMP + Diphosphate + (R)-4'-Phosphopantothenoyl-L-cysteine (R04231, EC 6.3.2.5). Catalysed by phosphopantothenoylcysteine decarboxylase / phosphopantothenate---cysteine ligase: AW729_08370.
Step 6: (R)-4'-Phosphopantothenoyl-L-cysteine => Pantetheine 4'-phosphate. (R)-4'-Phosphopantothenoyl-L-cysteine <=> Pantetheine 4'-phosphate + CO2 (R03269, EC 4.1.1.36). Catalysed by phosphopantothenoylcysteine decarboxylase / phosphopantothenate---cysteine ligase: AW729_08370.
Step 7: Pantetheine 4'-phosphate => Dephospho-CoA. ATP + Pantetheine 4'-phosphate <=> Diphosphate + Dephospho-CoA (R03035, EC 2.7.7.3). Catalysed by pantetheine-phosphate adenylyltransferase: AW729_03730.
Step 8: Dephospho-CoA => CoA. GTP + Dephospho-CoA <=> GDP + CoA (R12608, EC 2.7.1.237). Catalysed by GTP-dependent dephospho-CoA kinase: AW729_04485.

Reaction sequence 14 (genes listed for only part of it):
Step 1: D-Glyceraldehyde 3-phosphate => (5-Formylfuran-3-yl)methyl phosphate. (5-Formylfuran-3-yl)methyl phosphate + Orthophosphate + 2 H2O <=> 2 D-Glyceraldehyde 3-phosphate (R10935, EC 4.2.3.153). Catalysed by (5-formylfuran-3-yl)methyl phosphate synthase: AW729_04945.
Step 2: (5-Formylfuran-3-yl)methyl phosphate => [5-(Aminomethyl)furan-3-yl]methyl phosphate. Reaction R11038.
Step 3: [5-(Aminomethyl)furan-3-yl]methyl phosphate => [5-(Aminomethyl)furan-3-yl]methyl diphosphate. [5-(Aminomethyl)furan-3-yl]methyl phosphate + ATP <=> [5-(Aminomethyl)furan-3-yl]methyl diphosphate + ADP (R11039, EC 2.7.4.31). Catalysed by 5-(aminomethyl)-3-furanmethanol phosphate kinase: AW729_09990.
Step 4: New starting compound: L-Tyrosine => Tyramine. L-Tyrosine <=> Tyramine + CO2 (R00736, EC 4.1.1.25). Catalysed by tyrosine decarboxylase / aspartate 1-decarboxylase: AW729_05440.
Step 5: Tyramine => gamma-Glutamyltyramine. ATP + Tyramine + L-Glutamate <=> ADP + Orthophosphate + gamma-Glutamyltyramine (R10902, EC 6.3.4.24). Catalysed by tyramine---L-glutamate ligase: AW729_05135.
Step 6: [5-(Aminomethyl)furan-3-yl]methyl diphosphate + gamma-Glutamyltyramine => (4-{4-[2-(gamma-L-Glutamylamino)ethyl]phenoxymethyl}furan-2-yl)methanamine. [5-(Aminomethyl)furan-3-yl]methyl diphosphate + gamma-Glutamyltyramine <=> (4-{4-[2-(gamma-L-Glutamylamino)ethyl]phenoxymethyl}furan-2-yl)methanamine + Diphosphate (R11040, EC 2.5.1.131). Catalysed by (4-(4-[2-(gamma-L-glutamylamino)ethyl]phenoxymethyl)furan-2-yl)methanamine synthase: AW729_05140.

Reaction sequence 15 (genes listed for only part of it):
Step 1: Sirohydrochlorin => Nickel-sirohydrochlorin. Sirohydrochlorin + Nickel(2+) <=> Nickel-sirohydrochlorin + 2 H+ (R11626, EC 4.99.1.11). Catalysed by sirohydrochlorin cobalto/nickelchelatase: AW729_07475.
Step 2: Nickel-sirohydrochlorin => Nickel-sirohydrochlorin a,c-diamide. Reaction R11627.
Step 3: Nickel-sirohydrochlorin a,c-diamide => 15,17(3)-Seco-F430-17(3)-acid. ATP + Nickel-sirohydrochlorin a,c-diamide + 3 Reduced acceptor + H2O <=> ADP + Orthophosphate + 15,17(3)-Seco-F430-17(3)-acid + 3 Acceptor (R11628, EC 6.3.3.7). Catalysed by Ni-sirohydrochlorin a,c-diamide reductive cyclase subunit CfbC: AW729_10175; Ni-sirohydrochlorin a,c-diamide reductive cyclase subunit CfbD: AW729_08130.
Step 4: 15,17(3)-Seco-F430-17(3)-acid => Coenzyme F430. 15,17(3)-Seco-F430-17(3)-acid + ATP <=> Coenzyme F430 + ADP + Orthophosphate (R11629, EC 6.4.1.9). Catalysed by coenzyme F430 synthetase: AW729_08865.

Further reactions:
L-Glutamate => L-Glutamyl-tRNA(Glu). tRNA(Glu) + L-Glutamate + ATP <=> L-Glutamyl-tRNA(Glu) + Diphosphate + AMP (R05578, EC 6.1.1.17). Catalysed by glutamyl-tRNA synthetase: gltX (AW729_02805).
3-Ketoglutaryl-[acp] methyl ester => 3-Hydroxyglutaryl-[acp] methyl ester. 3-Ketoglutaryl-[acp] methyl ester + NADPH + H+ <=> 3-Hydroxyglutaryl-[acp] methyl ester + NADP+ (R10116, EC 1.1.1.100). Catalysed by 3-oxoacyl-[acyl-carrier protein] reductase: AW729_02455.
3-Ketopimeloyl-[acp] methyl ester => 3-Hydroxypimeloyl-[acp] methyl ester. 3-Ketopimeloyl-[acp] methyl ester + NADPH + H+ <=> 3-Hydroxypimeloyl-[acp] methyl ester + NADP+ (R10120, EC 1.1.1.100). Catalysed by 3-oxoacyl-[acyl-carrier protein] reductase: AW729_02455.
4-Hydroxy-3-polyprenylbenzoate => 2-Polyprenylphenol. 2-Polyprenylphenol + CO2 <=> 4-Hydroxy-3-polyprenylbenzoate (R04985, EC 4.1.1.98). Catalysed by flavin prenyltransferase: AW729_06745.
Adenosyl cobyrinate a,c diamide => Adenosyl cobyrinate hexaamide. Adenosyl cobyrinate a,c diamide + 4 L-Glutamine + 4 ATP + 4 H2O <=> Adenosyl cobyrinate hexaamide + 4 L-Glutamate + 4 Orthophosphate + 4 ADP (R05225, EC 6.3.5.10). Catalysed by adenosylcobyric acid synthase: AW729_09620.
Adenosyl cobyrinate hexaamide => Adenosyl cobinamide. ATP + Adenosyl cobyrinate hexaamide + (R)-1-Aminopropan-2-ol <=> ADP + Orthophosphate + Adenosyl cobinamide (R07302, EC 6.3.1.10). Catalysed by adenosylcobinamide-phosphate synthase: AW729_07330.
Adenosyl cobyrinate hexaamide => Adenosyl cobinamide phosphate. Adenosyl cobyrinate hexaamide + D-1-Aminopropan-2-ol O-phosphate + ATP <=> Adenosyl cobinamide phosphate + ADP + Orthophosphate (R06529, EC 6.3.1.10). Catalysed by adenosylcobinamide-phosphate synthase: AW729_07330.
Adenosine-GDP-cobinamide + alpha-Ribazole => Cobamide coenzyme. Cobamide coenzyme + GMP <=> Adenosine-GDP-cobinamide + alpha-Ribazole (R05223, EC 2.7.8.26). Catalysed by adenosylcobinamide-GDP ribazoletransferase: AW729_09915.
D-Glucose 1-phosphate => UDP-glucose. UTP + D-Glucose 1-phosphate <=> Diphosphate + UDP-glucose (R00289, EC 2.7.7.9). Catalysed by UTP--glucose-1-phosphate uridylyltransferase: AW729_03830, AW729_10305.
UDP-glucose => UDP-glucuronate. UDP-glucose + H2O + 2 NAD+ <=> UDP-glucuronate + 2 NADH + 2 H+ (R00286, EC 1.1.1.22). Catalysed by UDPglucose 6-dehydrogenase: AW729_01025, AW729_06075.
Dethiobiotin => Biotin. Dethiobiotin + Sulfur donor + 2 S-Adenosyl-L-methionine + 2 e- + 2 H+ <=> Biotin + 2 L-Methionine + 2 5'-Deoxyadenosine (R01078, EC 2.8.1.6). Catalysed by biotin synthase: AW729_02540.
L-Valine <=> 3-Methyl-2-oxobutanoic acid. L-Valine + 2-Oxoglutarate <=> 3-Methyl-2-oxobutanoic acid + L-Glutamate (R01214, EC 2.6.1.42). Catalysed by branched-chain amino acid aminotransferase: AW729_07250.
L-Aspartate => beta-Alanine. L-Aspartate <=> beta-Alanine + CO2 (R00489, EC 4.1.1.11). Catalysed by tyrosine decarboxylase / aspartate 1-decarboxylase: AW729_05440.
Tetrahydrofolate => 5,10-Methylenetetrahydrofolate. 5,10-Methylenetetrahydrofolate + Glycine + H2O <=> Tetrahydrofolate + L-Serine (R00945, EC 2.1.2.1). Catalysed by glycine hydroxymethyltransferase: AW729_08030.
L-Glutamate => gamma-L-Glutamyl-L-cysteine. ATP + L-Glutamate + L-Cysteine <=> ADP + Orthophosphate + gamma-L-Glutamyl-L-cysteine (R00894, EC 6.3.2.2). Catalysed by glutamate---cysteine ligase: AW729_00920, AW729_06995.
2,3-Dimethyl-5-phytylquinol <=> gamma-Tocopherol (R07502, EC 5.5.1.24). Catalysed by tocopherol cyclase: AW729_02110.
2-Methyl-6-phytylquinol <=> delta-Tocopherol (R07503, EC 5.5.1.24). Catalysed by tocopherol cyclase: AW729_02110.
Phylloquinone => Phylloquinol. Phylloquinone + NADH + H+ <=> Phylloquinol + NAD+ (R03816, EC 1.6.5.2). Catalysed by NAD(P)H dehydrogenase (quinone): AW729_09165.
7,8-Dihydroneopterin 3'-triphosphate => 6-Pyruvoyltetrahydropterin. 7,8-Dihydroneopterin 3'-triphosphate <=> 6-Pyruvoyltetrahydropterin + Triphosphate (R04286, EC 4.2.3.12). Catalysed by 6-pyruvoyltetrahydropterin/6-carboxytetrahydropterin synthase: AW729_08325.
4-Methyl-5-(2-phosphooxyethyl)thiazole + 4-Amino-5-hydroxymethyl-2-methylpyrimidine diphosphate => Thiamin monophosphate. 4-Amino-5-hydroxymethyl-2-methylpyrimidine diphosphate + 4-Methyl-5-(2-phosphooxyethyl)thiazole <=> Diphosphate + Thiamin monophosphate (R03223, EC 2.5.1.3). Catalysed by thiamine-phosphate pyrophosphorylase: AW729_03400.
Menaquinone => Menaquinol. Menaquinone + H+ + NADH <=> Menaquinol + NAD+ (R02964, EC 1.6.5.2). Catalysed by NAD(P)H dehydrogenase (quinone): AW729_09165.
NAD+ => NADP+. ATP + NAD+ <=> ADP + NADP+ (R00104, EC 2.7.1.23). Catalysed by NAD+ kinase: AW729_08425, AW729_08880.
4-Amino-5-hydroxymethyl-2-methylpyrimidine => 4-Amino-2-methyl-5-(phosphooxymethyl)pyrimidine. ATP + 4-Amino-5-hydroxymethyl-2-methylpyrimidine <=> ADP + 4-Amino-2-methyl-5-(phosphooxymethyl)pyrimidine (R03471, EC 2.7.1.49). Catalysed by hydroxymethylpyrimidine/phosphomethylpyrimidine kinase: AW729_10860.
5-(2-Hydroxyethyl)-4-methylthiazole => 4-Methyl-5-(2-phosphooxyethyl)thiazole. ATP + 5-(2-Hydroxyethyl)-4-methylthiazole <=> ADP + 4-Methyl-5-(2-phosphooxyethyl)thiazole (R04448, EC 2.7.1.50). Catalysed by hydroxyethylthiazole kinase: AW729_03250, AW729_03395.
Enzyme N6-(dihydrolipoyl)lysine <=> Enzyme N6-(lipoyl)lysine. Enzyme N6-(dihydrolipoyl)lysine + NAD+ <=> Enzyme N6-(lipoyl)lysine + NADH + H+ (R07618, EC 1.8.1.4). Catalysed by dihydrolipoyl dehydrogenase: AW729_10505.
Pyridoxal <=> Pyridoxal phosphate. ATP + Pyridoxal <=> ADP + Pyridoxal phosphate (R00174, EC 2.7.1.35). Catalysed by pyridoxine kinase: AW729_02170.
L-Methionine => S-Adenosyl-L-methionine. Orthophosphate + Diphosphate + S-Adenosyl-L-methionine <=> ATP + L-Methionine + H2O (R00177, EC 2.5.1.6). Catalysed by S-adenosylmethionine synthetase: AW729_03880, AW729_08065.
Pyridoxine <=> Pyridoxine phosphate. ATP + Pyridoxine <=> ADP + Pyridoxine phosphate (R01909, EC 2.7.1.35). Catalysed by pyridoxine kinase: AW729_02170.
L-Cysteine => [Enzyme]-S-sulfanylcysteine. [Enzyme]-cysteine + L-Cysteine <=> [Enzyme]-S-sulfanylcysteine + L-Alanine (R07460, EC 2.8.1.7). Catalysed by cysteine desulfurase: AW729_10940.
7,8-Dihydromethanopterin => 5,6,7,8-Tetrahydromethanopterin. 5,6,7,8-Tetrahydromethanopterin + Acceptor <=> 7,8-Dihydromethanopterin + Reduced acceptor (R10802, EC 1.5.99.15). Catalysed by dihydromethanopterin reductase (acceptor): AW729_08040.

This pathway is Biosynthesis of cofactors - Methanosphaera sp. BMS.
KEGG pathway metb01240
Class: Pathway map

Modules complete in this genome:
Coenzyme M biosynthesis (M00358)
Adenine ribonucleotide biosynthesis, IMP => ADP,ATP (M00049)
De novo pyrimidine biosynthesis, glutamine (+ PRPP) => UMP (M00051)
Pyrimidine ribonucleotide biosynthesis, UMP => UDP/UTP,CDP/CTP (M00052)
F420 biosynthesis, archaea (M00378)
2-Oxocarboxylic acid chain extension, 2-oxoglutarate => 2-oxoadipate => 2-oxopimelate => 2-oxosuberate (M00608)
Cobalamin biosynthesis, anaerobic, uroporphyrinogen III => sirohydrochlorin => cobyrinate a,c-diamide (M00924)
